One subsystem of Path2Models BMID000000140277, a genome-scale metabolic model of Streptomyces violaceusniger Tu 4113: 1 reaction and 1 gene.
The model assigns no subsystems; reactions are grouped by the KEGG pathway of their KEGG reaction, so a group may be only a fragment of its pathway. Arrows are two-way because the pipeline did not curate directions.

1. R04257, EC 1.14.-.-
   piceatannol <-> trans-resveratrol  (intracellular)
   Genes: Strvi_8504

Subsystem: Stilbenoid, diarylheptanoid and gingerol biosynthesis